One subsystem of BiGGr 562_46737, a genome-scale metabolic model of Escherichia coli (genome 562.46737): 39 reactions and 21 genes.
The model file names no subsystems; reactions are grouped by the subsystem or pathway that their identifiers have in BiGG, VMH, KEGG or MetaCyc, so a group may be only a fragment of its pathway.

- guanine [extracellular space] <=> guanine [periplasm]. Guanine transport via diffusion (extracellular to periplasm), encoded by BNDDDPBB_04228.
- inosine [extracellular space] <=> inosine [periplasm]. inosine transport via diffusion (extracellular to periplasm), encoded by BNDDDPBB_04228.
- maltose [extracellular space] => maltose [periplasm]. maltoseMaltotriose transport via diffusion (extracellular to periplasm) irreversible, encoded by BNDDDPBB_05033.
- 2'-deoxyuridine [extracellular space] <=> 2'-deoxyuridine [periplasm]. deoxyuridine transport via diffusion (extracellular to periplasm), encoded by BNDDDPBB_04228.
- aerobactinate(3-) [periplasm] + hydron [periplasm] => aerobactinate(3-) [extracellular space] + hydron [cytosol]. aerobactin secretion (to extracellular), no gene assigned.
- uridine [extracellular space] <=> uridine [periplasm]. uridine transport via diffusion (extracellular to periplasm), encoded by BNDDDPBB_04228.
- ferroheme b(2-) [periplasm] => ferroheme b(2-) [extracellular space]. protoheme transport irreversible out via diffusion (periplasm to extracellular), no gene assigned.
- dodecanoate [extracellular space] => dodecanoate [periplasm]. Fatty acid (dodecanoate) transport via facilitated irreversible diffusion (extracellular to periplasm), encoded by BNDDDPBB_01488.
- tetradecanoate [extracellular space] => tetradecanoate [periplasm]. Tetradecanoate transport via facilitated irreversible diffusion (extracellular to periplasm), encoded by BNDDDPBB_01488.
- hexadecanoate [extracellular space] => hexadecanoate [periplasm]. Hexadecanoate transport via facilitated irreversible diffusion (extracellular to periplasm), encoded by BNDDDPBB_01488.
- octadecanoate [extracellular space] => octadecanoate [periplasm]. Octadecanoate transport via facilitated irreversible diffusion (extracellular to periplasm), encoded by BNDDDPBB_01488.
- oleate [extracellular space] => oleate [periplasm]. Octadecenoate (n-C18:1) transport via facilitated irreversible diffusion (extracellular to periplasm), encoded by BNDDDPBB_01488.
- adenosine [extracellular space] <=> adenosine [periplasm]. adenosine transport via diffusion (extracellular to periplasm), encoded by BNDDDPBB_04228.
- 2'-deoxyadenosine [extracellular space] <=> 2'-deoxyadenosine [periplasm]. deoxyadenosine transport via diffusion (extracellular to periplasm), encoded by BNDDDPBB_04228.
- 2'-deoxycytidine [extracellular space] <=> 2'-deoxycytidine [periplasm]. deoxycytidine transport via diffusion (extracellular to periplasm), encoded by BNDDDPBB_04228.
- N-acetyl-beta-neuraminate [extracellular space] <=> N-acetyl-beta-neuraminate [periplasm]. N-acetylneuraminate transport via diffusion (extracellular to periplasm), encoded by BNDDDPBB_04780 or BNDDDPBB_03669 or BNDDDPBB_01613.
- copper(1+) [cytosol] + hydron [extracellular space] => copper(1+) [extracellular space] + hydron [cytosol]. copper transport out via proton antiport, encoded by BNDDDPBB_04083 and BNDDDPBB_04081 and BNDDDPBB_04082 and BNDDDPBB_04080.
- myristoleate [extracellular space] => myristoleate [periplasm]. Tetradecenoate transport via facilitated irreversible diffusion (extracellular to periplasm), encoded by BNDDDPBB_01488.
- palmitoleate [extracellular space] => palmitoleate [periplasm]. Hexadecenoate transport via facilitated irreversible diffusion (extracellular to periplasm), encoded by BNDDDPBB_01488.
- myo-inositol hexakisphosphate(12-) [extracellular space] => myo-inositol hexakisphosphate(12-) [periplasm]. myo-inositol phosphate transport via diffusion (extracellular to periplasm), no gene assigned.
- chloramphenicol [periplasm] + hydron [periplasm] => chloramphenicol [extracellular space] + hydron [cytosol]. Chloramphenicol transport via TolC system, encoded by (BNDDDPBB_04176 and BNDDDPBB_00772 and BNDDDPBB_01375) or (BNDDDPBB_04176 and BNDDDPBB_00772 and BNDDDPBB_04177).
- hydron [periplasm] + minocycline zwitterion [periplasm] => hydron [cytosol] + minocycline zwitterion [extracellular space]. Minocycline transport via TolC system, encoded by (BNDDDPBB_04176 and BNDDDPBB_00772 and BNDDDPBB_01375) or (BNDDDPBB_04176 and BNDDDPBB_00772 and BNDDDPBB_04177).
- doxorubicin [periplasm] + hydron [periplasm] => doxorubicin [extracellular space] + hydron [cytosol]. Doxorubicin transport via TolC system, encoded by (BNDDDPBB_04176 and BNDDDPBB_00772 and BNDDDPBB_04177) or (BNDDDPBB_04176 and BNDDDPBB_00772 and BNDDDPBB_01375).
- hydron [periplasm] + tetracycline zwitterion [periplasm] => hydron [cytosol] + tetracycline zwitterion [extracellular space]. Tetracycline transport via TolC system, encoded by (BNDDDPBB_04176 and BNDDDPBB_00772 and BNDDDPBB_01375) or (BNDDDPBB_04176 and BNDDDPBB_00772 and BNDDDPBB_04177).
- methane [extracellular space] <=> methane [periplasm]. Methane Transport(extracellular via diffusion), no gene assigned.
- 3-sulfopropanediol(1-) [extracellular space] <=> 3-sulfopropanediol(1-) [periplasm]. 2,3-dihydroxypropane 1-sulfonate transport via diffusion, encoded by BNDDDPBB_05215.
- 2-deoxy-D-glucopyranose [extracellular space] <=> 2-deoxy-D-glucopyranose [periplasm]. 2-Deoxy-D-glucose transport via diffusion (extracellular), encoded by BNDDDPBB_02499 or BNDDDPBB_04417 or BNDDDPBB_01613 or BNDDDPBB_03669.
- 6-sulfo-alpha-D-quinovose(1-) [extracellular space] <=> 6-sulfo-alpha-D-quinovose(1-) [periplasm]. sulphoquinovose transport via diffusion, encoded by BNDDDPBB_05215.
- cob(I)alamin(1-) [extracellular space] + hydron [periplasm] => cob(I)alamin(1-) [periplasm] + hydron [cytosol]. Cob(1)alamin transport via ton system (extermal), encoded by BNDDDPBB_02971 and BNDDDPBB_00807 and BNDDDPBB_00806 and BNDDDPBB_05110.
- cobinamide [extracellular space] + hydron [periplasm] => cobinamide [periplasm] + hydron [cytosol]. Cobinamide transport via ton system (extermal), encoded by BNDDDPBB_02971 and BNDDDPBB_00807 and BNDDDPBB_00806 and BNDDDPBB_05110.
- (2R,4S)-2-methyltetrahydrofuran-2,3,3,4-tetrol [extracellular space] <=> (2R,4S)-2-methyltetrahydrofuran-2,3,3,4-tetrol [periplasm]. Ai2 transport, outer membrane, encoded by BNDDDPBB_01613 or BNDDDPBB_03669 or BNDDDPBB_04417 or BNDDDPBB_02499.
- caesium(1+) [extracellular space] <=> caesium(1+) [periplasm]. cesium transport via diffusion, encoded by BNDDDPBB_03669 or BNDDDPBB_01613 or BNDDDPBB_04417 or BNDDDPBB_02499.
- cobamamide [extracellular space] + hydron [periplasm] => cobamamide [periplasm] + hydron [cytosol]. Adenosylcobalimin transport via ton system (extermal), encoded by BNDDDPBB_02971 and BNDDDPBB_00807 and BNDDDPBB_00806 and BNDDDPBB_05110.
- methylphosphonate(1-) [extracellular space] <=> methylphosphonate(1-) [periplasm]. methylphosphonic acid transport via diffusion (extracellular to periplasm), encoded by BNDDDPBB_03669 or BNDDDPBB_04417 or BNDDDPBB_01613 or BNDDDPBB_02499.
- N-(4-aminobenzoyl)-L-glutamate [extracellular space] <=> N-(4-aminobenzoyl)-L-glutamate [periplasm]. p-aminobenzoyl glutamate transport via diffusion (extracellular to periplasm), encoded by BNDDDPBB_04417 or BNDDDPBB_02499 or BNDDDPBB_01613 or BNDDDPBB_03669.
- hydron [periplasm] + novobiocin [periplasm] => hydron [cytosol] + novobiocin [extracellular space]. Novobiocin transport via TolC system, encoded by (BNDDDPBB_04176 and BNDDDPBB_00772 and BNDDDPBB_01375) or (BNDDDPBB_04176 and BNDDDPBB_00772 and BNDDDPBB_04177).
- novobiocin [extracellular space] <=> novobiocin [periplasm]. Novobiocin transport via diffusion (extracellular to periplasm), spontaneous (no gene).
- hydron [periplasm] + rifampicin [periplasm] => hydron [cytosol] + rifampicin [extracellular space]. Rifampin transport via TolC system, encoded by (BNDDDPBB_04176 and BNDDDPBB_00772 and BNDDDPBB_04177) or (BNDDDPBB_04176 and BNDDDPBB_00772 and BNDDDPBB_01375).
- rifampicin [extracellular space] <=> rifampicin [periplasm]. Rifampin transport via diffusion (extracellular to periplasm), spontaneous (no gene).

Subsystem: Transport, Outer Membrane